One subsystem of BiGGr 2067421_3, a genome-scale metabolic model of Escherichia coli O25:H4 (genome 2067421.3): 19 reactions and 24 genes.
The model file names no subsystems; reactions are grouped by the subsystem or pathway that their identifiers have in BiGG, VMH, KEGG or MetaCyc, so a group may be only a fragment of its pathway.

- water + N-(3-carboxylatopropionyl)-LL-2,6-diaminopimelate(2-) → (2S,6S)-2,6-diaminopimelic acid dizwitterion + succinate(2-) in the cytosol. succinyl-diaminopimelate desuccinylase (EC 3.5.1.18), encoded by MGNJPJKJ_01318.
- (2S,6S)-2,6-diaminopimelic acid dizwitterion ⇌ meso-2,6-diaminopimelic acid dizwitterion in the cytosol. diaminopimelate epimerase (EC 5.1.1.7), encoded by MGNJPJKJ_04747.
- meso-2,6-diaminopimelic acid dizwitterion + hydron → carbon dioxide + L-lysinium(1+) in the cytosol. diaminopimelate decarboxylase (EC 4.1.1.20), encoded by MGNJPJKJ_00965.
- L-lysinium(1+) ⇌ (3S)-3,6-diammoniohexanoate in the cytosol. lysine 2,3-aminomutase (EC 5.4.3.2), encoded by MGNJPJKJ_04349.
- hydron + L-lysinium(1+) → cadaverine(2+) + carbon dioxide in the cytosol. lysine decarboxylase (EC 4.1.1.18), encoded by MGNJPJKJ_03857 or MGNJPJKJ_04364.
- ATP(4-) + L-homoserine → ADP(3-) + hydron + O-phosphonato-L-homoserine(2-) in the cytosol. homoserine kinase (EC 2.7.1.39), encoded by MGNJPJKJ_04051.
- L-aspartate(1-) + ATP(4-) ⇌ 4-phosphonato-L-aspartic acid(2-) + ADP(3-) in the cytosol. aspartate kinase (EC 2.7.2.4), encoded by MGNJPJKJ_04052 or MGNJPJKJ_04597 or MGNJPJKJ_04502.
- L-aspartic acid 4-semialdehyde + NADP(3-) + hydrogenphosphate ⇌ 4-phosphonato-L-aspartic acid(2-) + hydron + NADPH(4-) in the cytosol. aspartate-semialdehyde dehydrogenase (EC 1.2.1.11), encoded by MGNJPJKJ_00289.
- (S)-2,3-dihydrodipicolinate(2-) + hydron + NADPH(4-) → NADP(3-) + (S)-2,3,4,5-tetrahydrodipicolinate(2-) in the cytosol. dihydrodipicolinate reductase (NADPH) (EC 1.3.1.26), encoded by MGNJPJKJ_04023.
- L-homoserine + NADP(3-) ⇌ L-aspartic acid 4-semialdehyde + hydron + NADPH(4-) in the cytosol. homoserine dehydrogenase (NADPH) (EC 1.1.1.3), encoded by MGNJPJKJ_04597 or MGNJPJKJ_04052.
- L-aspartic acid 4-semialdehyde + pyruvate → (S)-2,3-dihydrodipicolinate(2-) + 2 water + hydron in the cytosol. dihydrodipicolinate synthase, encoded by MGNJPJKJ_01310.
- L-allothreonine zwitterion + NADP(3-) ⇌ L-2-amino-3-oxobutanoic acid + hydron + NADPH(4-) in the cytosol. L-allo-threonine dehydrogenase (EC 1.1.1.381), encoded by MGNJPJKJ_02335.
- L-2-amino-3-oxobutanoic acid + hydron → ammonioacetone + carbon dioxide in the cytosol. L-2-amino-3-oxobutanoate decarboxylation (spontaneous) (EC 1.1.1.381), spontaneous (no gene).
- ammonioacetone + hydron + NADH(2-) ⇌ (2R)-2-hydroxypropylammonium + NAD(1-) in the cytosol. aminopropanol dehydrogenase reversible (EC 1.1.1.75, 2.3.1.37), encoded by MGNJPJKJ_04590.
- water + succinyl-CoA(5-) + (S)-2,3,4,5-tetrahydrodipicolinate(2-) → coenzyme A(4-) + L-2-succinylamino-6-oxoheptanedioate(3-) in the cytosol. tetrahydrodipicolinate succinylase (EC 2.3.1.117), encoded by MGNJPJKJ_03878.
- 2-oxoglutarate(2-) + N-(3-carboxylatopropionyl)-LL-2,6-diaminopimelate(2-) ⇌ L-glutamate(1-) + L-2-succinylamino-6-oxoheptanedioate(3-) in the cytosol. succinyldiaminopimelate transaminase (EC 2.6.1.17), encoded by MGNJPJKJ_00358 or MGNJPJKJ_02161 or MGNJPJKJ_01180 or MGNJPJKJ_03062.
- water + O-phosphonato-L-threonine(2-) → hydrogenphosphate + L-threonine zwitterion in the periplasm. phospho-L-threonine phosphatase (periplasmic) (EC 3.1.3), encoded by MGNJPJKJ_04458 or MGNJPJKJ_03658.
- L-allothreonine zwitterion → acetaldehyde + glycine in the cytosol. L-allo-Threonine Aldolase, encoded by MGNJPJKJ_01251 or MGNJPJKJ_03193.
- L-threonine zwitterion → acetaldehyde + glycine in the cytosol. Threonine aldolase (EC 4.1.2.48, 4.1.2.5), encoded by MGNJPJKJ_01251 or MGNJPJKJ_03193.

Subsystem: Threonine and Lysine Metabolism